The Consensus Genome-Scale Metabolic Model of Yeast (hongzhonglu/digital_cell_course): Transport [c, g]
Organism: Saccharomyces cerevisiae S288C
14 reactions and 2 genes.

1. GDP-mannose antiport
   GDP-alpha-D-mannose [cytoplasm] + GMP [Golgi] → GDP-alpha-D-mannose [Golgi] + GMP [cytoplasm]
   Genes: VRG4
   Evidence: PMID 9395539
   MetaNetX MNXR100090

2. GDP-alpha-D-mannose transport
   GDP-alpha-D-mannose [cytoplasm] ⇌ GDP-alpha-D-mannose [Golgi]
   Genes: VRG4
   MetaNetX MNXR131177

3. GDP transport
   GDP [Golgi] ⇌ GDP [cytoplasm]
   MetaNetX MNXR100096

4. H+ diffusion
   H+ [cytoplasm] ⇌ H+ [Golgi]
   MetaNetX MNXR100765

5. water diffusion
   H2O [cytoplasm] ⇌ H2O [Golgi]
   MetaNetX MNXR98641

6. ceramide transport
   ceramide backbone [Golgi] → ceramide backbone [cytoplasm]
   Note: pseudo-reaction part of the SLIMEr formalism (PR #112); units in mg/gDWh

7. inositol phosphomannosylinositol phosphoceramide transport
   inositol phosphomannosylinositol phosphoceramide backbone [Golgi] → inositol phosphomannosylinositol phosphoceramide backbone [cytoplasm]
   Note: pseudo-reaction part of the SLIMEr formalism (PR #112); units in mg/gDWh

8. inositol-P-ceramide transport
   inositol-P-ceramide backbone [Golgi] → inositol-P-ceramide backbone [cytoplasm]
   Note: pseudo-reaction part of the SLIMEr formalism (PR #112); units in mg/gDWh

9. mannosylinositol phosphorylceramide transport
   mannosylinositol phosphorylceramide backbone [Golgi] → mannosylinositol phosphorylceramide backbone [cytoplasm]
   Note: pseudo-reaction part of the SLIMEr formalism (PR #112); units in mg/gDWh

10. Calcium-transporting ATPase 2 (EC 3.6.3.8) (Golgi Ca(2+)-ATPase)
   H2O [Golgi] + Ca(2+) [cytoplasm] + ATP [Golgi] → H+ [Golgi] + phosphate [Golgi] + Ca(2+) [Golgi] + ADP [Golgi]
   Genes: PMR1
   Note: added after new annotation (PR #142)

11. phosphate transport
   phosphate [cytoplasm] ⇌ phosphate [Golgi]
   MetaNetX MNXR102871
   Note: added after Gapfilling (PR #185); rhea:32823; unknown transporter

12. UDP transport
   UDP [cytoplasm] ⇌ UDP [Golgi]
   MetaNetX MNXR105076
   Note: added after Gapfilling (PR #185); unknown transporter

13. UMP transport
   UMP [cytoplasm] ⇌ UMP [Golgi]
   MetaNetX MNXR105127
   Note: added after Gapfilling (PR #185); rhea:27926; unknown transporter

14. UDP-N-acetyl-alpha-D-glucosamine transport
   UDP-N-acetyl-alpha-D-glucosamine [cytoplasm] ⇌ UDP-N-acetyl-alpha-D-glucosamine [Golgi]
   MetaNetX MNXR105021
   Note: added after Gapfilling (PR #185); seed:rxn09342; unknown transporter

Genes: VRG4, PMR1